ecoli_isobutanol (extrevaro/StrainDesignPipeline): Glyoxylate Metabolism
Organism: an organism or community that the file does not name
5 reactions and 4 genes.
The model file names no subsystems; reactions are grouped by the subsystem or pathway that their identifiers have in BiGG, VMH, KEGG or MetaCyc, so a group may be only a fragment of its pathway.

reaction | equation | compartment | EC | gene rule | PMID
Dehydroglycine Hydratase | H+ + Dehydroglycine + H2O → Glyoxylate + Ammonium | cytosol | - | none (spontaneous) | -
glyoxalate carboligase | 2 Glyoxylate + H+ → CO2 + 2 Hydroxy 3 oxopropanoate | cytosol | 4.1.1.47 | ECW_m0579 | -
Glycolate dehydrogenase NAD | Glyoxylate + H+ + Nicotinamide adenine dinucleotide reduced → Glycolate + Nicotinamide adenine dinucleotide | cytosol | 1.1.1.26, 1.1.1.29, 1.1.1.79 | ECW_m3825 or ECW_m1141 | -
Glycolate dehydrogenase NADP | Glyoxylate + H+ + Nicotinamide adenine dinucleotide phosphate reduced → Glycolate + Nicotinamide adenine dinucleotide phosphate | cytosol | 1.1.1.79 | ECW_m3825 or ECW_m1141 | -
glycerate kinase | R Glycerate + ATP → ADP + H+ + 3 Phospho D glycerate | cytosol | 2.7.1.31 | ECW_m0585 | -

Genes: ECW_m0579, ECW_m0585, ECW_m3825, ECW_m1141